suberin monomers biosynthesis in an organism or community that the file does not name
Subsystem of 380_genome (pavan-kumar-s/community_modelling), a genome-scale metabolic model of an organism or community that the file does not name. It holds 20 reactions and 2 genes.

1. Palmitoyl-CoA hydrolase (rxn00943_c0), EC 3.1.2.2
   H2O + Palmitoyl-CoA -> H+ + CoA + Palmitate  (cytosol)
   KEGG R01274; MetaNetX MNXR99131

2. 4-Coumarate:CoA ligase (AMP-forming) (rxn01182_c0), EC 6.2.1.12
   ATP + CoA + 4-Coumarate -> PPi + H+ + AMP + 4-Coumaroyl-CoA  (cytosol)
   Genes: NODE_5_125105_123012
   KEGG R01616; MetaNetX MNXR94998

3. Caffeate:CoA ligase (AMP-forming) (rxn01427_c0), EC 6.2.1.12
   ATP + CoA + Caffeate -> PPi + H+ + AMP + Caffeoyl-CoA  (cytosol)
   Genes: NODE_5_125105_123012
   KEGG R01943; MetaNetX MNXR96446

4. Ferulate:CoA ligase (AMP-forming) (rxn01571_c0), EC 6.2.1.34
   ATP + CoA + Ferulate -> PPi + H+ + AMP + Feruloyl-CoA  (cytosol)
   Genes: NODE_5_125102_123012
   KEGG R02194; MetaNetX MNXR99582

5. Sinapate:CoA ligase (AMP-forming) (rxn01590_c0), EC 6.2.1.12
   ATP + CoA + Sinapate -> PPi + H+ + AMP + Sinapoyl-CoA  (cytosol)
   Genes: NODE_5_125105_123012
   KEGG R02221; MetaNetX MNXR107386

6. trans-Cinnamate:CoA ligase (AMP-forming) (rxn01613_c0), EC 6.2.1.12
   ATP + CoA + (E)-Cinnamate -> PPi + H+ + AMP + Cinnamoyl-CoA  (cytosol)
   Genes: NODE_5_125105_123012
   KEGG R02255; MetaNetX MNXR107411

7. 4-coumarate:CoA ligase (AMP-forming) (rxn04437_c0), EC 6.2.1.12
   ATP + CoA + 5-Hydroxyferulate -> PPi + AMP + 5-Hydroxyferuloyl-CoA  (cytosol)
   Genes: NODE_5_125105_123012
   KEGG R06583; MetaNetX MNXR110369

8. decanoyl-CoA hydrolase (rxn08439_c0), EC 3.1.2.2
   H2O + Decanoyl-CoA -> H+ + CoA + Decanoate  (cytosol)
   MetaNetX MNXR122908

9. lauroyl-CoA hydrolase (rxn08440_c0), EC 3.1.2.2
   H2O + Lauroyl-CoA -> H+ + CoA + ddca  (cytosol)
   MetaNetX MNXR122907

10. myristoyl-CoA hydrolase (rxn08441_c0), EC 3.1.2.2
   H2O + Myristoyl-CoA -> H+ + CoA + Myristic acid  (cytosol)
   MetaNetX MNXR122906

11. Stearoyl-CoA hydrolase (rxn08444_c0), EC 3.1.2.2
   H2O + strcoa -> H+ + CoA + ocdca  (cytosol)
   KEGG R08174; MetaNetX MNXR99133

12. Icosanoyl-CoA hydrolase (rxn11710_c0), EC 3.1.2.2
   H2O + Icosanoyl-CoA -> 2 H+ + CoA + Arachidic acid  (cytosol)
   KEGG R08175; MetaNetX MNXR111749

13. Oleoyl-CoA hydrolase (rxn11711_c0), EC 3.1.2.2
   H2O + Oleoyl-CoA -> H+ + CoA + Oleate  (cytosol)
   KEGG R08176; MetaNetX MNXR111750

14. Linoleoyl-CoA hydrolase (rxn11712_c0), EC 3.1.2.2
   H2O + Linoleoyl-CoA -> 2 H+ + CoA + Linoleate  (cytosol)
   KEGG R08177; MetaNetX MNXR99136

15. rxn11713 (rxn11713_c0), EC 3.1.2.2
   H2O + alpha-Linolenoyl-CoA -> 2 H+ + CoA + Linolenate  (cytosol)
   KEGG R08178; MetaNetX MNXR99138

16. rxn11714 (rxn11714_c0), EC 3.1.2.2
   H2O + (5Z,8Z,11Z,14Z,17Z)-Icosapentaenoyl-CoA -> 2 H+ + CoA + Eicosapentaenoic acid  (cytosol)
   KEGG R08179; MetaNetX MNXR111751

17. rxn11715 (rxn11715_c0), EC 3.1.2.2
   H2O + (4Z,7Z,10Z,13Z,16Z,19Z)-Docosahexaenoyl-CoA -> 2 H+ + CoA + Docosahexaenoic acid  (cytosol)
   KEGG R08180; MetaNetX MNXR111752

18. rxn11716 (rxn11716_c0), EC 3.1.2.2
   H2O + gamma-Linolenoyl-CoA -> 2 H+ + CoA + Gamolenic acid  (cytosol)
   KEGG R08181; MetaNetX MNXR111753

19. rxn11717 (rxn11717_c0), EC 3.1.2.2
   H2O + 8,11,14-Icosatrienoyl-CoA -> 2 H+ + CoA + 8,11,14-Icosatrienoate  (cytosol)
   KEGG R08182; MetaNetX MNXR111754

20. rxn11718 (rxn11718_c0), EC 3.1.2.2
   H2O + Arachidonyl-CoA -> 2 H+ + CoA + Arachidonate  (cytosol)
   KEGG R08183; MetaNetX MNXR111755